Phenylalanine, tyrosine and tryptophan biosynthesis in Enterococcus faecium Aus0004
Subsystem of 1155766.14 (emmamglass/PATHGENN), a genome-scale metabolic model of Enterococcus faecium Aus0004. It holds 12 reactions and 19 genes.
The model file names no subsystems; reactions are grouped by the subsystem or pathway that their identifiers have in BiGG, VMH, KEGG or MetaCyc, so a group may be only a fragment of its pathway.
Identifiers like svc:STVA_04140 are KEGG genes, often of other species, which seem to stand in for this genome's matching genes.

- Pretyrosine + H+ -> CO2 + L-Phenylalanine + H2O in the cytosol. L-Arogenate hydro-lyase (decarboxylating) (EC 4.2.1.51, 4.2.1.91), encoded by svc:STVA_04140 or bbay:A4V04_08065 or yro:CH64_3411 or ipo:Ilyop_1568 or pru:PRU_0284 or efc:EFAU004_01576.
- Shikimate + NADP <-> 3-Dehydroshikimate + NADPH + H+ in the cytosol. Shikimate 5-Dehydrogenase (EC 1.1.1.25, 1.1.1.282), encoded by efc:EFAU004_00952 or ptp:RCA23_c30470.
- 5-Dehydroquinate <-> H2O + 3-Dehydroshikimate in the cytosol. 3-DEHYDROQUINATE-DEHYDRATASE-RXN (EC 4.2.1.10), encoded by efc:EFAU004_01787.
- H2O + Phosphoenolpyruvate + D-Erythrose4-phosphate -> DAHP + Phosphate in the cytosol. Dahpsyn-Rxn.N (EC 2.5.1.54, 4.1.2.15), encoded by efc:EFAU004_01582.
- DAHP -> 5-Dehydroquinate + Phosphate in the cytosol. 3-Dehydroquinate-Synthase-Rxn.D (EC 4.2.3.4), encoded by efc:EFAU004_01581 or cml:BN424_1542.
- Oxaloacetate + Pretyrosine <-> L-Aspartate + Prephenate in the cytosol. L-arogenate:2-oxoglutarate aminotransferase (EC 2.6.1.57, 2.6.1.78), encoded by mdv:C5Q96_00430.
- Prephenate + H+ -> Phenylpyruvate + H2O + CO2 in the cytosol. Prephenate Dehydratase (EC 4.2.1.51, 4.2.1.91), encoded by svc:STVA_04140 or bbay:A4V04_08065 or yro:CH64_3411 or ipo:Ilyop_1568 or pru:PRU_0284 or efc:EFAU004_01576.
- NAD + Prephenate -> p-hydroxyphenylpyruvate + NADH + CO2 in the cytosol. Prephenate Dehydrogenase (EC 1.3.1.12), encoded by efc:EFAU004_01579.
- ATP + Shikimate <-> ADP + H+ + 3-phosphoshikimate in the cytosol. ATP:shikimate 3-phosphotransferase (EC 2.7.1.71), encoded by efc:EFAU004_01577.
- 3-phosphoshikimate + Phosphoenolpyruvate -> Phosphate + 5-O--1-Carboxyvinyl-3-phosphoshikimate in the cytosol. 3-Phosphoshikimate 1-Carboxyvinyltransferase (EC 2.5.1.19), encoded by een:BBD30_05545 or efc:EFAU004_01578.
- 5-O--1-Carboxyvinyl-3-phosphoshikimate -> Chorismate + Phosphate in the cytosol. Chorismate Synthase (EC 4.2.3.5), encoded by efc:EFAU004_01580.
- Anthranilate + PRPP -> N-5-phosphoribosyl-anthranilate + PPi + H+ in the cytosol. ANPRT (EC 2.4.2.18), encoded by daa:AKL17_1428.

Genes: svc:STVA_04140, bbay:A4V04_08065, yro:CH64_3411, ipo:Ilyop_1568, pru:PRU_0284, efc:EFAU004_01576, efc:EFAU004_01580, efc:EFAU004_00952, ptp:RCA23_c30470, efc:EFAU004_01579, efc:EFAU004_01582, een:BBD30_05545, efc:EFAU004_01578, mdv:C5Q96_00430, efc:EFAU004_01577, efc:EFAU004_01581, cml:BN424_1542, efc:EFAU004_01787, daa:AKL17_1428